Pentose and glucuronate interconversions in Lactobacillus plantarum ERR2221349
Subsystem of AGORA2 Lactobacillus plantarum ERR2221349, a genome-scale metabolic model of Lactobacillus plantarum ERR2221349, version 2.01. It holds 3 reactions and 6 genes.
Reactions are grouped by the subsystem they have in other AGORA2 strains.

reaction | equation | compartment | EC | gene rule | PMID
L-arabinitol:NADP oxidoreductase | L-arabinitol + NADP+ <-> L-arabinose + H+ + NADPH | cytoplasm | 1.1.1.21 | ERR2221349.contigs.RAST.CDS.2594 or ERR2221349.contigs.RAST.CDS.2667 or ERR2221349.contigs.RAST.CDS.2073 or ERR2221349.contigs.RAST.CDS.780 | -
Rhamnulokinase | ATP + L-xylulose <-> ADP + H+ + L-Xylulose 1-phosphate | cytoplasm | 2.7.1.5 | ERR2221349.contigs.RAST.CDS.649 | -
xylose isomerase | aldehydo-D-xylose <-> D-xylulose | cytoplasm | 5.3.1.5 | ERR2221349.contigs.RAST.CDS.2807 | -

Genes: ERR2221349.contigs.RAST.CDS.2594, ERR2221349.contigs.RAST.CDS.2667, ERR2221349.contigs.RAST.CDS.2073, ERR2221349.contigs.RAST.CDS.780, ERR2221349.contigs.RAST.CDS.649, ERR2221349.contigs.RAST.CDS.2807